Pathway: Biosynthesis of various plant secondary metabolites - Limnohabitans sp. MORI2
KEGG pathway limm00999
Organism: Limnohabitans sp. MORI2 (Prokaryotes > Bacteria > Betaproteobacteria > Limnohabitans)
Genes are placed on KEGG's reference pathway by orthology. The organism may not use every step.
Only part of this genome's gene assignments is listed here.
Class: Metabolism > Biosynthesis of other secondary metabolites

## Reactions
L-Methionine => S-Adenosyl-L-methionine. Orthophosphate + Diphosphate + S-Adenosyl-L-methionine <=> ATP + L-Methionine + H2O (R00177, EC 2.5.1.6). Catalysed by S-adenosylmethionine synthetase: metK (LMORI2_22010).
3-Dehydroshikimate => 3,5-Dehydroshikimate. 3-Dehydroshikimate + NADP+ <=> 3,5-Dehydroshikimate + NADPH + H+ (R12885, EC 1.1.1.25). Catalysed by shikimate dehydrogenase: aroE (LMORI2_07520).
